Pathway: Microbial metabolism in diverse environments - Francisella hispaniensis 3523
KEGG pathway fcn01120
Organism: Francisella hispaniensis 3523 (Prokaryotes > Bacteria > other Gammaproteobacteria > Francisella)
Projected from a reference pathway through KEGG orthologs, so not all of it need apply to this organism.
Class: Pathway map

## Pentose phosphate pathway, non-oxidative phase, fructose-6P => ribose-5P (module M00007, complete in this genome)
1. D-Fructose 6-phosphate + D-Glyceraldehyde 3-phosphate <=> D-Erythrose 4-phosphate + D-Xylulose 5-phosphate (R01067, EC 2.2.1.1). Catalysed by transketolase: FN3523_1397.
2. D-Erythrose 4-phosphate + D-Fructose 6-phosphate <=> Sedoheptulose 7-phosphate + D-Glyceraldehyde 3-phosphate. Sedoheptulose 7-phosphate + D-Glyceraldehyde 3-phosphate <=> D-Erythrose 4-phosphate + D-Fructose 6-phosphate (R08575, EC 2.2.1.2). Catalysed by transaldolase: FN3523_1094.
3. Sedoheptulose 7-phosphate + D-Glyceraldehyde 3-phosphate <=> D-Ribose 5-phosphate + D-Xylulose 5-phosphate (R01641, EC 2.2.1.1). Catalysed by transketolase: FN3523_1397.
4. D-Xylulose 5-phosphate <=> D-Ribulose 5-phosphate. D-Ribulose 5-phosphate <=> D-Xylulose 5-phosphate (R01529, EC 5.1.3.1). Catalysed by ribulose-phosphate 3-epimerase: FN3523_1292.
5. D-Ribulose 5-phosphate <=> D-Ribose 5-phosphate. D-Ribose 5-phosphate <=> D-Ribulose 5-phosphate (R01056, EC 5.3.1.6). Catalysed by ribose 5-phosphate isomerase A: FN3523_1229.

## Phosphate acetyltransferase-acetate kinase pathway, acetyl-CoA => acetate (module M00579, complete in this genome)
1. Acetyl-CoA <=> Acetyl phosphate. Acetyl-CoA + Orthophosphate <=> CoA + Acetyl phosphate (R00230, EC 2.3.1.8). Catalysed by phosphate acetyltransferase: FN3523_0111.
2. Acetyl phosphate <=> Acetate. ATP + Acetate <=> ADP + Acetyl phosphate (R00315, EC 2.7.2.1). Catalysed by acetate kinase: FN3523_0110.

## CAM (Crassulacean acid metabolism), dark (module M00168, complete in this genome)
1. Phosphoenolpyruvate + CO2 <=> Oxaloacetate. Orthophosphate + Oxaloacetate <=> H2O + Phosphoenolpyruvate + CO2 (R00345, EC 4.1.1.31). Catalysed by phosphoenolpyruvate carboxylase: FN3523_0203.
2. Oxaloacetate <=> (S)-Malate. (S)-Malate + NAD+ <=> Oxaloacetate + NADH + H+ (R00342, EC 1.1.1.37). Catalysed by malate dehydrogenase: FN3523_1085.

## Reductive pentose phosphate cycle (Calvin cycle) (module M00165, partly present)
1. CO2 + D-Ribulose 1,5-bisphosphate <=> 3-Phospho-D-glycerate. Reaction R00024. No gene is listed for this step.
2. 3-Phospho-D-glycerate <=> 3-Phospho-D-glyceroyl phosphate. ATP + 3-Phospho-D-glycerate <=> ADP + 3-Phospho-D-glyceroyl phosphate (R01512, EC 2.7.2.3). Catalysed by phosphoglycerate kinase: FN3523_1395.
3. 3-Phospho-D-glyceroyl phosphate <=> D-Glyceraldehyde 3-phosphate. D-Glyceraldehyde 3-phosphate + Orthophosphate + NAD+ <=> 3-Phospho-D-glyceroyl phosphate + NADH + H+ (R01061, EC 1.2.1.12). Catalysed by glyceraldehyde 3-phosphate dehydrogenase (phosphorylating): FN3523_1396.
4. D-Glyceraldehyde 3-phosphate <=> Glycerone phosphate (R01015, EC 5.3.1.1). Catalysed by triosephosphate isomerase (TIM): FN3523_1690.
5. D-Glyceraldehyde 3-phosphate + Glycerone phosphate <=> D-Fructose 1,6-bisphosphate. D-Fructose 1,6-bisphosphate <=> Glycerone phosphate + D-Glyceraldehyde 3-phosphate (R01068, EC 4.1.2.13). Catalysed by fructose-bisphosphate aldolase, class II: FN3523_1393.
6. D-Fructose 1,6-bisphosphate <=> D-Fructose 6-phosphate. D-Fructose 1,6-bisphosphate + H2O <=> D-Fructose 6-phosphate + Orthophosphate (R00762, EC 3.1.3.11). Catalysed by fructose-1,6-bisphosphatase II: FN3523_0278.
7. D-Fructose 6-phosphate + D-Glyceraldehyde 3-phosphate <=> D-Erythrose 4-phosphate + D-Xylulose 5-phosphate. Reaction R01067 (FN3523_1397), as in step 1 of module M00007.
8. D-Erythrose 4-phosphate + Glycerone phosphate <=> Sedoheptulose 1,7-bisphosphate. Sedoheptulose 1,7-bisphosphate <=> Glycerone phosphate + D-Erythrose 4-phosphate (R01829, EC 4.1.2.13). Catalysed by fructose-bisphosphate aldolase, class II: FN3523_1393.
9. From the product of step 7: D-Erythrose 4-phosphate + D-Fructose 6-phosphate <=> Sedoheptulose 7-phosphate + D-Glyceraldehyde 3-phosphate. Reaction R08575 (FN3523_1094), as in step 2 of module M00007.
10. From the product of step 8: Sedoheptulose 1,7-bisphosphate <=> Sedoheptulose 7-phosphate. Reaction R01845. No gene is listed for this step.
11. Sedoheptulose 7-phosphate + D-Glyceraldehyde 3-phosphate <=> D-Ribose 5-phosphate + D-Xylulose 5-phosphate. Reaction R01641 (FN3523_1397), as in step 3 of module M00007.
12. D-Ribose 5-phosphate <=> D-Ribulose 5-phosphate. Reaction R01056 (FN3523_1229), as in step 5 of module M00007.
13. From the product of step 11: D-Xylulose 5-phosphate <=> D-Ribulose 5-phosphate. Reaction R01529 (FN3523_1292), as in step 4 of module M00007.
14. D-Ribulose 5-phosphate <=> D-Ribulose 1,5-bisphosphate. Reaction R01523. No gene is listed for this step.

## Reductive citrate cycle (Arnon-Buchanan cycle) (module M00173, partly present)
1. Acetyl-CoA <=> Pyruvate. Reaction R01196 or R10866. No gene is listed for this step.
2. Pyruvate <=> Phosphoenolpyruvate. ATP + Pyruvate + Orthophosphate <=> AMP + Phosphoenolpyruvate + Diphosphate (R00206, EC 2.7.9.1). Catalysed by pyruvate, orthophosphate dikinase: FN3523_0043.
3. Phosphoenolpyruvate <=> Oxaloacetate. Reaction R00345 (FN3523_0203), as in step 1 of module M00168.
4. Oxaloacetate <=> (S)-Malate. Reaction R00342 (FN3523_1085), as in step 2 of module M00168.
5. (S)-Malate <=> Fumarate. (S)-Malate <=> Fumarate + H2O (R01082, EC 4.2.1.2). Catalysed by fumarate hydratase, class I: FN3523_0313; fumarate hydratase, class II: FN3523_0208.
6. Fumarate <=> Succinate. Quinone + Succinate <=> Hydroquinone + Fumarate (R02164, EC 1.3.5.1). Catalysed by succinate dehydrogenase flavoprotein subunit: FN3523_1696; succinate dehydrogenase iron-sulfur subunit: FN3523_1695; succinate dehydrogenase cytochrome b subunit: FN3523_1698; succinate dehydrogenase membrane anchor subunit: FN3523_1697.
7. Succinate <=> Succinyl-CoA. ATP + Succinate + CoA <=> ADP + Orthophosphate + Succinyl-CoA (R00405, EC 6.2.1.5). Catalysed by succinyl-CoA synthetase alpha subunit: FN3523_0534; succinyl-CoA synthetase beta subunit: FN3523_0535.
8. Succinyl-CoA <=> 2-Oxoglutarate. Reaction R01197. No gene is listed for this step.
9. 2-Oxoglutarate <=> Isocitrate. Isocitrate + NADP+ <=> 2-Oxoglutarate + CO2 + NADPH + H+ (R00267, EC 1.1.1.42). Catalysed by isocitrate dehydrogenase: Isocitrate dehydrogenase [NADP] (FN3523_1500).
10. Isocitrate <=> cis-Aconitate. Isocitrate <=> cis-Aconitate + H2O (R01900, EC 4.2.1.3). Catalysed by aconitate hydratase: FN3523_1684.
11. cis-Aconitate <=> Citrate. Citrate <=> cis-Aconitate + H2O (R01325, EC 4.2.1.3). Catalysed by aconitate hydratase: FN3523_1684.
12. Citrate <=> (3S)-Citryl-CoA. Reaction R01322. No gene is listed for this step.
13. (3S)-Citryl-CoA <=> Oxaloacetate + Acetyl-CoA. Reaction R00354. No gene is listed for this step.

## Pentose phosphate pathway (Pentose phosphate cycle) (module M00004, partly present)
1. beta-D-Glucose 6-phosphate <=> D-Glucono-1,5-lactone 6-phosphate. Reaction R02736 or R10907. No gene is listed for this step.
2. D-Glucono-1,5-lactone 6-phosphate <=> 6-Phospho-D-gluconate. Reaction R02035. No gene is listed for this step.
3. 6-Phospho-D-gluconate <=> D-Ribulose 5-phosphate. Reaction R01528 or R10221. No gene is listed for this step.
4. D-Ribulose 5-phosphate <=> D-Xylulose 5-phosphate. Reaction R01529 (FN3523_1292), as in step 4 of module M00007.
5. From the product of step 3: D-Ribulose 5-phosphate <=> D-Ribose 5-phosphate. Reaction R01056 (FN3523_1229), as in step 5 of module M00007.
6. D-Ribose 5-phosphate + D-Xylulose 5-phosphate <=> Sedoheptulose 7-phosphate + D-Glyceraldehyde 3-phosphate. Reaction R01641 (FN3523_1397), as in step 3 of module M00007.
7. Sedoheptulose 7-phosphate + D-Glyceraldehyde 3-phosphate <=> D-Erythrose 4-phosphate + D-Fructose 6-phosphate. Reaction R08575 (FN3523_1094), as in step 2 of module M00007.
8. D-Erythrose 4-phosphate + D-Xylulose 5-phosphate <=> D-Fructose 6-phosphate + D-Glyceraldehyde 3-phosphate. Reaction R01067 (FN3523_1397), as in step 1 of module M00007.
9. D-Fructose 6-phosphate <=> alpha-D-Glucose 6-phosphate. alpha-D-Glucose 6-phosphate <=> D-Fructose 6-phosphate (R13199, EC 5.3.1.9). Catalysed by glucose-6-phosphate isomerase: FN3523_0612.
10. alpha-D-Glucose 6-phosphate <=> beta-D-Glucose 6-phosphate (R02739, EC 5.3.1.9). Catalysed by glucose-6-phosphate isomerase: FN3523_0612.

## Semi-phosphorylative Entner-Doudoroff pathway, gluconate => glycerate-3P (module M00308, partly present)
1. D-Gluconic acid <=> 2-Dehydro-3-deoxy-D-gluconate. Reaction R01538. No gene is listed for this step.
2. 2-Dehydro-3-deoxy-D-gluconate <=> 2-Dehydro-3-deoxy-6-phospho-D-gluconate. ATP + 2-Dehydro-3-deoxy-D-gluconate <=> ADP + 2-Dehydro-3-deoxy-6-phospho-D-gluconate (R01541, EC 2.7.1.45). Catalysed by 2-dehydro-3-deoxygluconokinase: FN3523_0896.
3. 2-Dehydro-3-deoxy-6-phospho-D-gluconate <=> D-Glyceraldehyde 3-phosphate + Pyruvate (R05605, EC 4.1.2.14). Catalysed by 2-dehydro-3-deoxyphosphogluconate aldolase / (4S)-4-hydroxy-2-oxoglutarate aldolase: FN3523_0895.
4. D-Glyceraldehyde 3-phosphate <=> 3-Phospho-D-glyceroyl phosphate. Reaction R01061 (FN3523_1396), as in step 3 of module M00165.
5. 3-Phospho-D-glyceroyl phosphate <=> 3-Phospho-D-glycerate. Reaction R01512 (FN3523_1395), as in step 2 of module M00165.

## Further reactions
Acetyl-CoA <=> Malonyl-CoA. ATP + Acetyl-CoA + HCO3- <=> ADP + Orthophosphate + Malonyl-CoA (R00742, EC 6.4.1.2). Catalysed by acetyl-CoA carboxylase, biotin carboxylase subunit: FN3523_0506; acetyl-CoA carboxylase carboxyl transferase subunit alpha: FN3523_1571; acetyl-CoA carboxylase carboxyl transferase subunit beta: FN3523_0257; acetyl-CoA carboxylase biotin carboxyl carrier protein: FN3523_0505.
(S)-3-Hydroxybutanoyl-CoA <=> Acetoacetyl-CoA. (S)-3-Hydroxybutanoyl-CoA + NAD+ <=> Acetoacetyl-CoA + NADH + H+ (R01975, EC 1.1.1.35). Catalysed by 3-hydroxyacyl-CoA dehydrogenase: FN3523_1504.
Acetoacetyl-CoA <=> Acetyl-CoA. 2 Acetyl-CoA <=> CoA + Acetoacetyl-CoA (R00238, EC 2.3.1.16). Catalysed by acetyl-CoA acyltransferase: FN3523_1505.
Oxaloacetate + Acetyl-CoA <=> Citrate. Citrate + CoA <=> Acetyl-CoA + H2O + Oxaloacetate (R00351, EC 2.3.3.1). Catalysed by citrate synthase: FN3523_1699.
Isocitrate <=> Oxalosuccinate. Isocitrate + NADP+ <=> Oxalosuccinate + NADPH + H+ (R01899, EC 1.1.1.42). Catalysed by isocitrate dehydrogenase: Isocitrate dehydrogenase [NADP].
Oxalosuccinate <=> 2-Oxoglutarate. Oxalosuccinate <=> 2-Oxoglutarate + CO2 (R00268, EC 1.1.1.42). Catalysed by isocitrate dehydrogenase: Isocitrate dehydrogenase [NADP].
2-Oxoglutarate <=> L-Glutamate. L-Glutamate + NADP+ + H2O <=> 2-Oxoglutarate + Ammonia + NADPH + H+ (R00248, EC 1.4.1.4). Catalysed by glutamate dehydrogenase (NADP+): FN3523_1595.
5-Oxopentanoate <=> Glutarate. 5-Oxopentanoate + NAD+ + H2O <=> Glutarate + NADH + H+ (R02401, EC 1.2.1.20). Catalysed by succinate-semialdehyde dehydrogenase / glutarate-semialdehyde dehydrogenase: FN3523_0112.
L-2-Aminoadipate 6-semialdehyde <=> L-2-Aminoadipate (R13037). Catalysed by L-aminoadipate-semialdehyde dehydrogenase: FN3523_1068.
Glycine <=> L-Serine. 5,10-Methylenetetrahydrofolate + Glycine + H2O <=> Tetrahydrofolate + L-Serine (R00945, EC 2.1.2.1). Catalysed by glycine hydroxymethyltransferase: FN3523_1328.
2-Phospho-D-glycerate <=> Phosphoenolpyruvate. 2-Phospho-D-glycerate <=> Phosphoenolpyruvate + H2O (R00658, EC 4.2.1.11). Catalysed by enolase 1/2/3: FN3523_0566.
3-Oxoadipyl-CoA <=> Succinyl-CoA. Succinyl-CoA + Acetyl-CoA <=> CoA + 3-Oxoadipyl-CoA (R00829, EC 2.3.1.16). Catalysed by acetyl-CoA acyltransferase: FN3523_1505.
Acetate <=> Acetyl-CoA. ATP + Acetate + CoA <=> AMP + Diphosphate + Acetyl-CoA (R00235, EC 6.2.1.1). Catalysed by acetyl-CoA synthetase: FN3523_0735.
10-Formyltetrahydrofolate <=> 5,10-Methenyltetrahydrofolate. 5,10-Methenyltetrahydrofolate + H2O <=> 10-Formyltetrahydrofolate + H+ (R01655, EC 3.5.4.9). Catalysed by methylenetetrahydrofolate dehydrogenase (NADP+) / methenyltetrahydrofolate cyclohydrolase: FN3523_0382.
5,10-Methenyltetrahydrofolate <=> 5,10-Methylenetetrahydrofolate. 5,10-Methylenetetrahydrofolate + NADP+ <=> 5,10-Methenyltetrahydrofolate + NADPH (R01220, EC 1.5.1.5). Catalysed by methylenetetrahydrofolate dehydrogenase (NADP+) / methenyltetrahydrofolate cyclohydrolase: FN3523_0382.
L-Lysine <=> Cadaverine. L-Lysine <=> Cadaverine + CO2 (R00462, EC 4.1.1.18). Catalysed by lysine decarboxylase: FN3523_0462.
(2R)-3-Sulfolactate <=> 3-Sulfopyruvate. (2R)-3-Sulfolactate + NAD+ <=> 3-Sulfopyruvate + NADH + H+ (R07136, EC 1.1.1.37). Catalysed by malate dehydrogenase: FN3523_1085.
L-Aspartate <=> 4-Phospho-L-aspartate. ATP + L-Aspartate <=> ADP + 4-Phospho-L-aspartate (R00480, EC 2.7.2.4). Catalysed by aspartate kinase: FN3523_1797; bifunctional aspartokinase / homoserine dehydrogenase 1: FN3523_0484.
4-Phospho-L-aspartate <=> L-Aspartate 4-semialdehyde. L-Aspartate 4-semialdehyde + Orthophosphate + NADP+ <=> 4-Phospho-L-aspartate + NADPH + H+ (R02291, EC 1.2.1.11). Catalysed by aspartate-semialdehyde dehydrogenase: FN3523_0483.
D-Galacturonate <=> D-Tagaturonate (R01983, EC 5.3.1.12). Catalysed by glucuronate isomerase: FN3523_0894.
Oxaloacetate <=> Phosphoenolpyruvate. ATP + Oxaloacetate <=> ADP + Phosphoenolpyruvate + CO2 (R00341, EC 4.1.1.49). Catalysed by phosphoenolpyruvate carboxykinase (ATP): FN3523_1266.
Sulfate <=> Adenylyl sulfate. ATP + Sulfate <=> Diphosphate + Adenylyl sulfate (R00529, EC 2.7.7.4). Catalysed by sulfate adenylyltransferase subunit 1: FN3523_0850; sulfate adenylyltransferase subunit 2: FN3523_0848.
Adenylyl sulfate <=> 3'-Phosphoadenylyl sulfate. ATP + Adenylyl sulfate <=> ADP + 3'-Phosphoadenylyl sulfate (R00509, EC 2.7.1.25). Catalysed by adenylylsulfate kinase: FN3523_0851.
(Z)-But-2-ene-1,2,3-tricarboxylate <=> (2S,3R)-3-Hydroxybutane-1,2,3-tricarboxylate. (2S,3R)-3-Hydroxybutane-1,2,3-tricarboxylate <=> (Z)-But-2-ene-1,2,3-tricarboxylate + H2O (R04425, EC 4.2.1.99). Catalysed by aconitate hydratase A / 2-methylisocitrate dehydratase: FN3523_1684.
Pyruvate <=> Phosphoenolpyruvate. ATP + Pyruvate <=> ADP + Phosphoenolpyruvate (R00200, EC 2.7.1.40). Catalysed by pyruvate kinase: FN3523_1394.
Pyruvate <=> Acetyl-CoA. Pyruvate + CoA + NAD+ <=> Acetyl-CoA + CO2 + NADH + H+ (R00209, EC 1.2.1.104). Catalysed by pyruvate dehydrogenase E1 component: FN3523_1555; dihydrolipoyl dehydrogenase: FN3523_1553; pyruvate dehydrogenase E2 component (dihydrolipoyllysine-residue acetyltransferase): FN3523_1554.
Succinate semialdehyde <=> Succinate. Succinate semialdehyde + NAD+ + H2O <=> Succinate + NADH + H+ (R00713, EC 1.2.1.16). Catalysed by succinate-semialdehyde dehydrogenase / glutarate-semialdehyde dehydrogenase: FN3523_0112.
Succinate semialdehyde <=> Succinate. Succinate semialdehyde + NADP+ + H2O <=> Succinate + NADPH + H+ (R00714, EC 1.2.1.16, 1.2.1.79). Catalysed by succinate-semialdehyde dehydrogenase / glutarate-semialdehyde dehydrogenase: FN3523_0112.
2-Oxoglutarate <=> Succinyl-CoA. 2-Oxoglutarate + CoA + NAD+ <=> Succinyl-CoA + CO2 + NADH + H+ (R08549, EC 1.2.1.105). Catalysed by 2-oxoglutarate dehydrogenase E1 component: FN3523_1694; dihydrolipoyl dehydrogenase: FN3523_1553; 2-oxoglutarate dehydrogenase E2 component (dihydrolipoamide succinyltransferase): FN3523_1693.
L-Glutamate <=> 4-Aminobutanoate. L-Glutamate <=> 4-Aminobutanoate + CO2 (R00261, EC 4.1.1.15). Catalysed by glutamate decarboxylase: FN3523_1773.
L-Glutamate <=> L-Glutamyl-tRNA(Glu). tRNA(Glu) + L-Glutamate + ATP <=> L-Glutamyl-tRNA(Glu) + Diphosphate + AMP (R05578, EC 6.1.1.17). Catalysed by glutamyl-tRNA synthetase: FN3523_0209.
L-Glutamyl-tRNA(Glu) <=> (S)-4-Amino-5-oxopentanoate. L-Glutamyl-tRNA(Glu) + NADPH + H+ <=> (S)-4-Amino-5-oxopentanoate + tRNA(Glu) + NADP+ (R04109, EC 1.2.1.70). Catalysed by glutamyl-tRNA reductase: FN3523_1609.
(S)-4-Amino-5-oxopentanoate <=> 5-Aminolevulinate. 5-Aminolevulinate <=> (S)-4-Amino-5-oxopentanoate (R02272, EC 5.4.3.8). Catalysed by glutamate-1-semialdehyde 2,1-aminomutase: FN3523_0980.
5-Aminolevulinate <=> Porphobilinogen. 2 5-Aminolevulinate <=> Porphobilinogen + 2 H2O (R00036, EC 4.2.1.24). Catalysed by porphobilinogen synthase: FN3523_1253.
Porphobilinogen <=> Hydroxymethylbilane. 4 Porphobilinogen + H2O <=> Hydroxymethylbilane + 4 Ammonia (R00084, EC 2.5.1.61). Catalysed by hydroxymethylbilane synthase: FN3523_0121.
Hydroxymethylbilane <=> Uroporphyrinogen III. Hydroxymethylbilane <=> Uroporphyrinogen III + H2O (R03165, EC 4.2.1.75). Catalysed by uroporphyrinogen-III synthase: FN3523_1434.
3-Phospho-D-glycerate <=> 3-Phosphonooxypyruvate. 3-Phospho-D-glycerate + NAD+ <=> 3-Phosphonooxypyruvate + NADH + H+ (R01513, EC 1.1.1.95). Catalysed by D-3-phosphoglycerate dehydrogenase / 2-oxoglutarate reductase: FN3523_1317.
D-Ribose 5-phosphate <=> 5-Phospho-alpha-D-ribose 1-diphosphate. ATP + D-Ribose 5-phosphate <=> AMP + 5-Phospho-alpha-D-ribose 1-diphosphate (R01049, EC 2.7.6.1). Catalysed by ribose-phosphate pyrophosphokinase: FN3523_0663.
L-Serine <=> 5,10-Methylenetetrahydromethanopterin. L-Serine + 5,6,7,8-Tetrahydromethanopterin <=> 5,10-Methylenetetrahydromethanopterin + Glycine + H2O (R09099, EC 2.1.2.1). Catalysed by glycine hydroxymethyltransferase: FN3523_1328.
2-Phospho-D-glycerate <=> 3-Phospho-D-glycerate (R01518, EC 5.4.2.12). Catalysed by 2,3-bisphosphoglycerate-independent phosphoglycerate mutase: FN3523_0598.
alpha-D-Glucose 6-phosphate <=> beta-D-Fructose 6-phosphate (R02740, EC 5.3.1.9). Catalysed by glucose-6-phosphate isomerase: FN3523_0612.
S-(Hydroxymethyl)glutathione <=> S-Formylglutathione. S-(Hydroxymethyl)glutathione + NAD+ <=> S-Formylglutathione + NADH + H+ (R06983, EC 1.1.1.284). Catalysed by S-(hydroxymethyl)glutathione dehydrogenase / alcohol dehydrogenase: FN3523_0374.
L-Aspartate 4-semialdehyde <=> (2S,4S)-4-Hydroxy-2,3,4,5-tetrahydrodipicolinate. L-Aspartate 4-semialdehyde + Pyruvate <=> (2S,4S)-4-Hydroxy-2,3,4,5-tetrahydrodipicolinate + H2O (R10147, EC 4.3.3.7). Catalysed by 4-hydroxy-tetrahydrodipicolinate synthase: FN3523_1795.
3-Hydroxypimeloyl-CoA <=> 3-Oxopimeloyl-CoA. 3-Hydroxypimeloyl-CoA + NAD+ <=> 3-Oxopimeloyl-CoA + NADH + H+ (R05305, EC 1.1.1.35). Catalysed by 3-hydroxyacyl-CoA dehydrogenase: FN3523_1504.
3-Oxopimeloyl-CoA <=> Glutaryl-CoA. 3-Oxopimeloyl-CoA + CoA <=> Glutaryl-CoA + Acetyl-CoA (R05586, EC 2.3.1.16). Catalysed by acetyl-CoA acyltransferase: FN3523_1505.
Ammonia <=> L-Glutamine. ATP + L-Glutamate + Ammonia <=> ADP + Orthophosphate + L-Glutamine (R00253, EC 6.3.1.2). Catalysed by glutamine synthetase: FN3523_0157.
Thiosulfate <=> Sulfite. Thiosulfate + Cyanide ion <=> Sulfite + Thiocyanate (R01931, EC 2.8.1.1). Catalysed by thiosulfate/3-mercaptopyruvate sulfurtransferase: FN3523_0104.
D-Glucose 1-phosphate <=> UDP-glucose. UTP + D-Glucose 1-phosphate <=> Diphosphate + UDP-glucose (R00289, EC 2.7.7.9). Catalysed by UTP--glucose-1-phosphate uridylyltransferase: FN3523_0734.
UDP-glucose <=> UDP-glucuronate. UDP-glucose + H2O + 2 NAD+ <=> UDP-glucuronate + 2 NADH + 2 H+ (R00286, EC 1.1.1.22). Catalysed by UDPglucose 6-dehydrogenase: FN3523_1285, FN3523_1486.
O-Phospho-L-serine <=> L-Serine. O-Phospho-L-serine + H2O <=> L-Serine + Orthophosphate (R00582, EC 3.1.3.3). Catalysed by phosphoserine phosphatase: FN3523_1137.
(R)-Lactate <=> Pyruvate. (R)-Lactate + NAD+ <=> Pyruvate + NADH + H+ (R00704, EC 1.1.1.28). Catalysed by D-lactate dehydrogenase: FN3523_1829.
Ethanol <=> Acetaldehyde. Ethanol + NAD+ <=> Acetaldehyde + NADH + H+ (R00754, EC 1.1.1.1). Catalysed by S-(hydroxymethyl)glutathione dehydrogenase / alcohol dehydrogenase: FN3523_0374.
D-Fructose 1-phosphate <=> Glycerone phosphate. D-Fructose 1-phosphate <=> Glycerone phosphate + D-Glyceraldehyde (R02568, EC 4.1.2.13). Catalysed by fructose-bisphosphate aldolase, class II: FN3523_1393.
alpha-D-Glucose <=> beta-D-Glucose (R01602, EC 5.1.3.3). Catalysed by aldose 1-epimerase: FN3523_1162.
beta-D-Glucose <=> beta-D-Glucose 6-phosphate. ATP + beta-D-Glucose <=> ADP + beta-D-Glucose 6-phosphate (R01600, EC 2.7.1.2). Catalysed by glucokinase: FN3523_0421; glucokinase: FN3523_0562, FN3523_0563, FN3523_0975.
alpha-D-Glucose <=> alpha-D-Glucose 6-phosphate. ATP + alpha-D-Glucose <=> ADP + alpha-D-Glucose 6-phosphate (R01786, EC 2.7.1.2). Catalysed by glucokinase: FN3523_0421; glucokinase: FN3523_0562, FN3523_0563, FN3523_0975.
D-Glucose 1-phosphate <=> alpha-D-Glucose 6-phosphate (R00959, EC 5.4.2.2). Catalysed by phosphoglucomutase: FN3523_0474.
D-Glucuronate <=> D-Fructuronate (R01482, EC 5.3.1.12). Catalysed by glucuronate isomerase: FN3523_0894.
L-Homoserine <=> O-Phospho-L-homoserine. ATP + L-Homoserine <=> ADP + O-Phospho-L-homoserine (R01771, EC 2.7.1.39). Catalysed by homoserine kinase: FN3523_0485.
O-Phospho-L-homoserine <=> L-Threonine. O-Phospho-L-homoserine + H2O <=> L-Threonine + Orthophosphate (R01466, EC 4.2.3.1). Catalysed by threonine synthase: FN3523_0486, FN3523_0834.
L-Homoserine <=> L-Aspartate 4-semialdehyde. L-Homoserine + NAD+ <=> L-Aspartate 4-semialdehyde + NADH + H+ (R01773, EC 1.1.1.3). Catalysed by bifunctional aspartokinase / homoserine dehydrogenase 1: FN3523_0484.
L-Homoserine <=> L-Aspartate 4-semialdehyde. L-Homoserine + NADP+ <=> L-Aspartate 4-semialdehyde + NADPH + H+ (R01775, EC 1.1.1.3). Catalysed by bifunctional aspartokinase / homoserine dehydrogenase 1: FN3523_0484.
D-Mannonate <=> D-Fructuronate. D-Mannonate + NAD+ <=> D-Fructuronate + NADH + H+ (R02454, EC 1.1.1.57). Catalysed by fructuronate reductase: FN3523_0898.
meso-2,6-Diaminoheptanedioate <=> L-Lysine. meso-2,6-Diaminoheptanedioate <=> L-Lysine + CO2 (R00451, EC 4.1.1.20). Catalysed by diaminopimelate decarboxylase: FN3523_0708, FN3523_1593, FN3523_1793.
7-Methyl-3-oxo-6-octenoyl-CoA <=> 5-Methylhex-4-enoyl-CoA + Acetyl-CoA. 7-Methyl-3-oxo-6-octenoyl-CoA + CoA <=> 5-Methylhex-4-enoyl-CoA + Acetyl-CoA (R08091, EC 2.3.1.16). Catalysed by acetyl-CoA acyltransferase: FN3523_1505.
5-Methyl-3-oxo-4-hexenoyl-CoA <=> 3-Methylcrotonyl-CoA. 5-Methyl-3-oxo-4-hexenoyl-CoA + CoA <=> 3-Methylcrotonyl-CoA + Acetyl-CoA (R08095, EC 2.3.1.16). Catalysed by acetyl-CoA acyltransferase: FN3523_1505.
O-Phospho-L-serine <=> 3-Phosphonooxypyruvate. O-Phospho-L-serine + 2-Oxoglutarate <=> 3-Phosphonooxypyruvate + L-Glutamate (R04173, EC 2.6.1.52). Catalysed by phosphoserine aminotransferase: FN3523_1060.
2,3,4,5-Tetrahydrodipicolinate <=> (2S,4S)-4-Hydroxy-2,3,4,5-tetrahydrodipicolinate. 2,3,4,5-Tetrahydrodipicolinate + NAD+ + H2O <=> (2S,4S)-4-Hydroxy-2,3,4,5-tetrahydrodipicolinate + NADH + H+ (R04198, EC 1.17.1.8). Catalysed by 4-hydroxy-tetrahydrodipicolinate reductase: FN3523_1796.
2,3,4,5-Tetrahydrodipicolinate <=> (2S,4S)-4-Hydroxy-2,3,4,5-tetrahydrodipicolinate. 2,3,4,5-Tetrahydrodipicolinate + NADP+ + H2O <=> (2S,4S)-4-Hydroxy-2,3,4,5-tetrahydrodipicolinate + NADPH + H+ (R04199, EC 1.17.1.8). Catalysed by 4-hydroxy-tetrahydrodipicolinate reductase: FN3523_1796.
2,3,4,5-Tetrahydrodipicolinate <=> N-Succinyl-2-L-amino-6-oxoheptanedioate. Succinyl-CoA + 2,3,4,5-Tetrahydrodipicolinate + H2O <=> CoA + N-Succinyl-2-L-amino-6-oxoheptanedioate (R04365, EC 2.3.1.117). Catalysed by 2,3,4,5-tetrahydropyridine-2,6-dicarboxylate N-succinyltransferase: FN3523_1794.
trans-3-Chloro-2-propene-1-ol <=> trans-3-Chloroallyl aldehyde. trans-3-Chloro-2-propene-1-ol + NAD+ <=> trans-3-Chloroallyl aldehyde + NADH + H+ (R05233, EC 1.1.1.1). Catalysed by S-(hydroxymethyl)glutathione dehydrogenase / alcohol dehydrogenase: FN3523_0374.
cis-3-Chloro-2-propene-1-ol <=> cis-3-Chloroallyl aldehyde. cis-3-Chloro-2-propene-1-ol + NAD+ <=> cis-3-Chloroallyl aldehyde + NADH + H+ (R05234, EC 1.1.1.1). Catalysed by S-(hydroxymethyl)glutathione dehydrogenase / alcohol dehydrogenase: FN3523_0374.
Benzoylacetyl-CoA <=> Benzoyl-CoA. Benzoylacetyl-CoA + CoA <=> Benzoyl-CoA + Acetyl-CoA (R05506, EC 2.3.1.16). Catalysed by acetyl-CoA acyltransferase: FN3523_1505.
D-Mannonate <=> 2-Dehydro-3-deoxy-D-gluconate. D-Mannonate <=> 2-Dehydro-3-deoxy-D-gluconate + H2O (R05606, EC 4.2.1.8). Catalysed by mannonate dehydratase: FN3523_0897.
1-Hydroxymethylnaphthalene <=> 1-Naphthaldehyde. 1-Hydroxymethylnaphthalene + NAD+ <=> 1-Naphthaldehyde + NADH + H+ (R06917, EC 1.1.1.1). Catalysed by S-(hydroxymethyl)glutathione dehydrogenase / alcohol dehydrogenase: FN3523_0374.
(2-Naphthyl)methanol <=> 2-Naphthaldehyde. (2-Naphthyl)methanol + NAD+ <=> 2-Naphthaldehyde + NADH + H+ (R06927, EC 1.1.1.1). Catalysed by S-(hydroxymethyl)glutathione dehydrogenase / alcohol dehydrogenase: FN3523_0374.
Trinitrotoluene <=> 4-Hydroxylamino-2,6-dinitrotoluene. Trinitrotoluene + 2 NADPH + 2 H+ <=> 4-Hydroxylamino-2,6-dinitrotoluene + 2 NADP+ + H2O (R08014, EC 1.-.-.-). Catalysed by nitroreductase / dihydropteridine reductase: FN3523_0206.
Trinitrotoluene <=> 4-Hydroxylamino-2,6-dinitrotoluene. Trinitrotoluene + 2 NADH + 2 H+ <=> 4-Hydroxylamino-2,6-dinitrotoluene + 2 NAD+ + H2O (R08017, EC 1.-.-.-). Catalysed by nitroreductase / dihydropteridine reductase: FN3523_0206.
Trinitrotoluene <=> 2-Hydroxylamino-4,6-dinitrotoluene. Trinitrotoluene + 2 NADH + 2 H+ <=> 2-Hydroxylamino-4,6-dinitrotoluene + 2 NAD+ + H2O (R08042, EC 1.-.-.-). Catalysed by nitroreductase / dihydropteridine reductase: FN3523_0206.
3,24-Dioxocholest-4-en-26-oyl-CoA <=> 3-Oxochol-4-en-24-oyl-CoA. 3,24-Dioxocholest-4-en-26-oyl-CoA + CoA <=> 3-Oxochol-4-en-24-oyl-CoA + Propanoyl-CoA (R13467, EC 2.3.1.16). Catalysed by acetyl-CoA acyltransferase: FN3523_1505.
3,22-Dioxochol-4-en-24-oyl-CoA <=> 3-Oxopregnene-20-carboxyl-CoA. 3,22-Dioxochol-4-en-24-oyl-CoA + CoA <=> 3-Oxopregnene-20-carboxyl-CoA + Acetyl-CoA (R13471, EC 2.3.1.16). Catalysed by acetyl-CoA acyltransferase: FN3523_1505.
3-[(3aS,4S,5R,7aS)-5-Hydroxy-7a-methyl-1-oxooctahydro-1H-inden-4-yl]-3-oxopropanoyl-CoA <=> (3aS,4S,5R,7aS)-5-Hydroxy-7a-methyl-1-oxooctahydro-1H-indene-4-carboxyl-CoA + Acetyl-CoA. 3-[(3aS,4S,5R,7aS)-5-Hydroxy-7a-methyl-1-oxooctahydro-1H-inden-4-yl]-3-oxopropanoyl-CoA + CoA <=> (3aS,4S,5R,7aS)-5-Hydroxy-7a-methyl-1-oxooctahydro-1H-indene-4-carboxyl-CoA + Acetyl-CoA (R13479, EC 2.3.1.16). Catalysed by acetyl-CoA acyltransferase: FN3523_1505.
9-Carboxy-6-methyl-3,7-dioxononanoyl-CoA <=> 7-Carboxy-4-methyl-5-oxoheptanoyl-CoA. 9-Carboxy-6-methyl-3,7-dioxononanoyl-CoA + CoA <=> 7-Carboxy-4-methyl-5-oxoheptanoyl-CoA + Acetyl-CoA (R13483, EC 2.3.1.16). Catalysed by acetyl-CoA acyltransferase: FN3523_1505.

## Modules complete in this genome
Pentose phosphate pathway, non-oxidative phase, fructose-6P => ribose-5P (M00007)
Phosphate acetyltransferase-acetate kinase pathway, acetyl-CoA => acetate (M00579)
CAM (Crassulacean acid metabolism), dark (M00168)
